Lipids in an organism or community that the file does not name
Subsystem of NT5009 (franciscozorrilla/melanie_screen_GEMs), a genome-scale metabolic model of an organism or community that the file does not name. It holds 5 reactions and 6 genes.
The model file names no subsystems; reactions are grouped by the subsystem or pathway that their identifiers have in BiGG, VMH, KEGG or MetaCyc, so a group may be only a fragment of its pathway.

reaction | equation | compartment | EC | gene rule | PMID
Acetyl CoA C acyltransferase  decanoyl CoA | Acetyl-CoA + Decanoyl CoA <=> 3-Oxododecanoyl-CoA + CoA | cytosol | 2.3.1.16 | - | -
Acetyl CoA C acyltransferase  dodecanoyl CoA | Acetyl-CoA + Dodecanoyl CoA n C120CoA <=> 3-Oxotetradecanoyl-CoA + CoA | cytosol | - | - | -
Acyl CoA dehydrogenase  decanoyl CoA | NAD+ + Decanoyl CoA <=> Trans-Dec-2-enoyl-CoA + H+ + NADH | cytosol | 1.1.1, 1.3.99.3 | CP001107_1_638 | -
Acyl CoA dehydrogenase  dodecanoyl CoA | NAD+ + Dodecanoyl CoA n C120CoA <=> H+ + NADH + Trans Dodec 2 enoyl CoA | cytosol | - | CP001107_1_638 | -
B-ketoacyl synthetase (n-C14:0) | Acetyl-CoA + 17 H+ + 6 Malonyl-CoA + 12 NADPH => 6 CO2 + 7 CoA + 5 H2O + 12 NADP+ + Tetradecanoate (n-C14:0) | cytosol | 2.3.1.41 | CP001107_1_2786 or (CP001107_1_2783 and CP001107_1_2786 and CP001107_1_2787 and CP001107_1_2788) or (CP001107_1_2785 and CP001107_1_2786 and CP001107_1_2787 and CP001107_1_2788) | -

Genes: CP001107_1_638, CP001107_1_2786, CP001107_1_2783, CP001107_1_2787, CP001107_1_2788, CP001107_1_2785